Aminoacyl-tRNA biosynthesis in Xanthomonas campestris pv. raphani 756C
Subsystem of Path2Models BMID000000142645, a genome-scale metabolic model of Xanthomonas campestris pv. raphani 756C. It holds 24 reactions and 25 genes.
The model assigns no subsystems; reactions are grouped by the KEGG pathway of their KEGG reaction, so a group may be only a fragment of its pathway. Arrows are two-way because the pipeline did not curate directions.

1. 10-Formyltetrahydrofolate:L-methionyl-tRNA N-formyltransferase (MNXR55425_i), EC 2.1.2.9
   (6S)-5,6,7,8-tetrahydrofolate + N-formylmethionyl-tRNA(fMet) <=> 10-formyltetrahydrofolate(2-) + Met-tRNA(Met)  (intracellular)
   Genes: XCR_0558
   KEGG R03940

2. L-Methionine:tRNAMet ligase (AMP-forming) (MNXR48613_i), EC 6.1.1.10
   H(+) + diphosphate(3-) + AMP + Met-tRNA(Met) <=> ATP + L-methionine zwitterion + tRNA(Met)  (intracellular)
   Genes: XCR_1604
   KEGG R03659

3. L-Cysteine:tRNA(Cys) ligase (AMP-forming) (MNXR55176_i), EC 6.1.1.16
   H(+) + ATP + L-cysteine zwitterion + tRNA(Cys) <=> diphosphate(3-) + AMP + L-cysteinyl-tRNA(Cys)  (intracellular)
   Genes: XCR_2520
   KEGG R03650

4. L-glutamate:tRNA(Glu) ligase (AMP-forming) (MNXR48752_i), EC 6.1.1.17, 6.1.1.24
   ATP + L-glutamate + tRNA(Glu) <=> diphosphate(3-) + AMP + L-glutamyl-tRNA(Glu)  (intracellular)
   Genes: XCR_3043
   KEGG R05578

5. Glu-tRNA(Gln):L-glutamine amido-ligase(ADP-forming) (MNXR59559_i), EC 6.3.5.7
   H2O + ATP + L-glutamine zwitterion + L-glutamyl-tRNA(Glu) <=> 2 H(+) + ADP + L-glutamate + Gln-tRNA(Gln) + phosphate  (intracellular)
   Genes: XCR_4220
   KEGG R03905

6. L-Glutamine:tRNA(Gln) ligase (AMP-forming) (MNXR35885_i), EC 6.1.1.18
   H(+) + diphosphate(3-) + AMP + Gln-tRNA(Gln) <=> ATP + L-glutamine zwitterion + tRNA(Gln)  (intracellular)
   Genes: XCR_1004
   KEGG R03652

7. Asp-tRNA(Asn):L-glutamine amido-ligase (ADP-forming) (MNXR36000_i), EC 6.3.5.6
   H2O + ATP + L-glutamine zwitterion + L-aspartyl-tRNA(Asn) <=> 2 H(+) + ADP + L-glutamate + Asn-tRNA(Asn) + phosphate  (intracellular)
   Genes: XCR_4220
   KEGG R04212

8. L-Asparagine:tRNA(Asn) ligase (AMP-forming) (MNXR48605_i), EC 6.1.1.22
   H(+) + diphosphate(3-) + AMP + Asn-tRNA(Asn) <=> L-asparagine zwitterion + ATP + tRNA(Asn)  (intracellular)
   Genes: XCR_1840
   KEGG R03648

9. L-Isoleucine:tRNA(Ile) ligase (AMP-forming) (MNXR48610_i), EC 6.1.1.5
   H(+) + diphosphate(3-) + AMP + L-isoleucyl-tRNA(Ile) <=> L-isoleucine zwitterion + ATP + tRNA(Ile)  (intracellular)
   Genes: XCR_1384
   KEGG R03656

10. L-Histidine:tRNA(His) ligase (AMP-forming) (MNXR48609_i), EC 6.1.1.21
   H(+) + diphosphate(3-) + AMP + L-histidyl-tRNA(His) <=> L-histidine zwitterion + ATP + tRNA(His)  (intracellular)
   Genes: XCR_2057
   KEGG R03655

11. L-Phenylalanine:tRNA(Ala) ligase (AMP-forming) (MNXR48614_i), EC 6.1.1.20
   H(+) + diphosphate(3-) + AMP + L-phenylalanyl-tRNA(Phe) <=> ATP + tRNA(Phe) + L-phenylalanine  (intracellular)
   Genes: XCR_2772 or XCR_2773
   KEGG R03660

12. L-Arginine:tRNA(Arg) ligase (AMP-forming) (MNXR48603_i), EC 6.1.1.19
   2 H(+) + diphosphate(3-) + AMP + Arg-tRNA(Arg) <=> ATP + L-argininium(1+) + tRNA(Arg)  (intracellular)
   Genes: XCR_0428
   KEGG R03646

13. glycine:tRNA(Gly) ligase (AMP-forming) (MNXR48608_i), EC 6.1.1.14
   H(+) + diphosphate(3-) + AMP + glycyl-tRNA(Gly) <=> glycine + ATP + tRNA(Gly)  (intracellular)
   Genes: XCR_0160 or XCR_0161
   KEGG R03654

14. L-Aspartate:tRNA(Asp) ligase (AMP-forming) (MNXR55086_i), EC 6.1.1.12, 6.1.1.23
   ATP + L-aspartate(1-) + tRNA(Asp) <=> diphosphate(3-) + AMP + L-aspartyl-tRNA(Asn)  (intracellular)
   Genes: XCR_3353
   KEGG R05577

15. L-Serine:tRNA(Ser) ligase (AMP-forming) (MNXR48615_i), EC 6.1.1.11
   H(+) + diphosphate(3-) + AMP + L-seryl-tRNA(Ser) <=> ATP + L-serine + tRNA(Ser)  (intracellular)
   Genes: XCR_1873
   KEGG R03662

16. L-serine:tRNASec ligase (AMP-forming) (MNXR60695_i), EC 6.1.1.11
   H(+) + ATP + L-serine + tRNA(Sec) <=> diphosphate(3-) + AMP + L-seryl-tRNA(Sec)  (intracellular)
   Genes: XCR_1873
   KEGG R08218

17. L-Valine:tRNAVal ligase (AMP-forming) (MNXR50045_i), EC 6.1.1.9
   H(+) + diphosphate(3-) + AMP + L-valyl-tRNA(Val) <=> L-valine zwitterion + ATP + tRNA(Val)  (intracellular)
   Genes: XCR_0797
   KEGG R03665

18. L-Alanine:tRNA(Ala) ligase (AMP-forming) (MNXR39686_i), EC 6.1.1.7
   H(+) + diphosphate(3-) + AMP + Ala-tRNA(Ala) <=> ATP + L-alanine zwitterion + tRNA(Ala)  (intracellular)
   Genes: XCR_1962
   KEGG R03038

19. L-Lysine:tRNALys ligase (AMP-forming) (MNXR55679_i), EC 6.1.1.6
   H(+) + ATP + L-lysinium(1+) + MNXM95609 <=> diphosphate(3-) + AMP + L-lysyl-tRNA(Lys)  (intracellular)
   Genes: XCR_1850 or XCR_2106
   KEGG R03658

20. L-Leucine:tRNA(Leu) ligase (AMP-forming) (MNXR48611_i), EC 6.1.1.4
   H(+) + diphosphate(3-) + AMP + Leu-tRNA(Leu) <=> L-leucine zwitterion + ATP + tRNA(Leu)  (intracellular)
   Genes: XCR_2966
   KEGG R03657

21. L-Threonine:tRNA(Thr) ligase (AMP-forming) (MNXR48616_i), EC 6.1.1.3
   H(+) + diphosphate(3-) + AMP + L-threonyl-tRNA(Thr) <=> L-threonine zwitterion + ATP + tRNA(Thr)  (intracellular)
   Genes: XCR_2777
   KEGG R03663

22. L-Tryptophan -tRNA(Trp) ligase (AMP-forming) (MNXR48617_i), EC 6.1.1.2
   H(+) + diphosphate(3-) + AMP + L-tryptophyl-tRNA(Trp) <=> ATP + tRNA(Trp) + L-tryptophan zwitterion  (intracellular)
   Genes: XCR_0354
   KEGG R03664

23. L-Tyrosine:tRNA(Tyr) ligase (AMP-forming) (MNXR39679_i), EC 6.1.1.1
   H(+) + diphosphate(3-) + AMP + L-tyrosyl-tRNA(Tyr) <=> ATP + L-tyrosine zwitterion + tRNA(Tyr)  (intracellular)
   Genes: XCR_0449
   KEGG R02918

24. L-proline:tRNA(Pro) ligase (AMP-forming) (MNXR39691_i), EC 6.1.1.15
   H(+) + diphosphate(3-) + AMP + L-prolyl-tRNA(Pro) <=> L-proline + ATP + tRNA(Pro)  (intracellular)
   Genes: XCR_0787
   KEGG R03661